A KEGG organism pathway
Organism: Escherichia coli K-12 W3110 (Prokaryotes > Bacteria > Enterobacteria > Escherichia) (part 2 of 3)
The steps and any description are KEGG's general ones. This genome's genes are matched to them by orthology.

## Reaction sequence 14
3) 2-Dehydropantoate <=> (R)-Pantoate. (R)-Pantoate + NADP+ <=> 2-Dehydropantoate + NADPH + H+ (R02472, EC 1.1.1.169). Catalysed by 2-dehydropantoate 2-reductase: panE (JW0415).
4) New starting compound: L-Aspartate <=> beta-Alanine. L-Aspartate <=> beta-Alanine + CO2 (R00489, EC 4.1.1.11, 4.1.1.15). Catalysed by aspartate 1-decarboxylase: panD (JW0127); glutamate decarboxylase: gadB (JW1488), gadA (JW3485).
5) (R)-Pantoate + beta-Alanine <=> Pantothenate. ATP + (R)-Pantoate + beta-Alanine <=> AMP + Diphosphate + Pantothenate (R02473, EC 6.3.2.1). Catalysed by pantoate--beta-alanine ligase: panC (JW0129).

## Reaction sequence 15
1) 3-Methyl-2-oxobutanoic acid + Acetyl-CoA <=> alpha-Isopropylmalate. alpha-Isopropylmalate + CoA <=> Acetyl-CoA + 3-Methyl-2-oxobutanoic acid + H2O (R01213, EC 2.3.3.13). Catalysed by 2-isopropylmalate synthase: leuA (JW0073).
2) alpha-Isopropylmalate <=> (2R,3S)-3-Isopropylmalate. alpha-Isopropylmalate <=> 2-Isopropylmaleate + H2O (R03968, EC 4.2.1.33). Catalysed by 3-isopropylmalate/(R)-2-methylmalate dehydratase large subunit: leuC (JW0071); 3-isopropylmalate/(R)-2-methylmalate dehydratase small subunit: leuD (JW0070). Then: (2R,3S)-3-Isopropylmalate <=> 2-Isopropylmaleate + H2O (R04001, EC 4.2.1.33). Catalysed by 3-isopropylmalate/(R)-2-methylmalate dehydratase large subunit: leuC; 3-isopropylmalate/(R)-2-methylmalate dehydratase small subunit: leuD.
3) (2R,3S)-3-Isopropylmalate => 4-Methyl-2-oxopentanoate. (2R,3S)-3-Isopropylmalate + NAD+ <=> (2S)-2-Isopropyl-3-oxosuccinate + NADH + H+ (R04426, EC 1.1.1.85). Catalysed by 3-isopropylmalate dehydrogenase: leuB (JW5807). Then: 4-Methyl-2-oxopentanoate + CO2 <=> (2S)-2-Isopropyl-3-oxosuccinate (R01652). Non-enzymatic.

## Reaction sequence 16
1) D-Glucose 1-phosphate <=> dTDP-glucose. dTTP + D-Glucose 1-phosphate <=> Diphosphate + dTDP-glucose (R02328, EC 2.7.7.24). Catalysed by glucose-1-phosphate thymidylyltransferase: rfbA (JW2024), rffH (JW3763).
2) dTDP-glucose <=> dTDP-4-oxo-6-deoxy-D-glucose. dTDP-glucose <=> dTDP-4-oxo-6-deoxy-D-glucose + H2O (R06513, EC 4.2.1.46). Catalysed by dTDP-glucose 4,6-dehydratase: rfbB (JW2026), rffG (JW5598).
3) dTDP-4-oxo-6-deoxy-D-glucose <=> dTDP-4-dehydro-beta-L-rhamnose (R06514, EC 5.1.3.13). Catalysed by dTDP-4-dehydrorhamnose 3,5-epimerase: rfbC (JW2023).
4) dTDP-4-dehydro-beta-L-rhamnose <=> dTDP-L-rhamnose. dTDP-L-rhamnose + NADP+ <=> dTDP-4-dehydro-beta-L-rhamnose + NADPH + H+ (R02777, EC 1.1.1.133). Catalysed by dTDP-4-dehydrorhamnose reductase: rfbD (JW2025).

## Reaction sequence 17
1) Chorismate <=> Prephenate (R01715, EC 5.4.99.5). Catalysed by chorismate mutase / prephenate dehydratase: pheA (JW2580); chorismate mutase / prephenate dehydrogenase: tyrA (JW2581).
2) Prephenate <=> Phenylpyruvate. Prephenate <=> Phenylpyruvate + H2O + CO2 (R01373, EC 4.2.1.51). Catalysed by chorismate mutase / prephenate dehydratase: pheA.
3) Phenylpyruvate <=> L-Phenylalanine. L-Phenylalanine + 2-Oxoglutarate <=> Phenylpyruvate + L-Glutamate (R00694, EC 2.6.1.1, 2.6.1.57, 2.6.1.9). Catalysed by aspartate aminotransferase: aspC (JW0911); histidinol-phosphate aminotransferase: hisC; aromatic-amino-acid transaminase: tyrB (JW4014).

## Reaction sequence 18
1) L-Serine <=> O-Acetyl-L-serine. L-Serine + Acetyl-CoA <=> O-Acetyl-L-serine + CoA (R00586, EC 2.3.1.30). Catalysed by serine O-acetyltransferase: cysE (JW3582).
2) O-Acetyl-L-serine + Hydrogen sulfide <=> L-Cysteine. O-Acetyl-L-serine + Hydrogen sulfide <=> L-Cysteine + Acetate (R00897, EC 2.5.1.47). Catalysed by cysteine synthase: cysK (JW2407).

## Reaction sequence 19 (genes listed for only part of it)
1) Dimethylallyl diphosphate + Isopentenyl diphosphate <=> Geranyl diphosphate. Dimethylallyl diphosphate + Isopentenyl diphosphate <=> Diphosphate + Geranyl diphosphate (R01658, EC 2.5.1.1). Catalysed by farnesyl diphosphate synthase: ispA (JW0411).
2) Geranyl diphosphate + Isopentenyl diphosphate <=> trans,trans-Farnesyl diphosphate. Geranyl diphosphate + Isopentenyl diphosphate <=> Diphosphate + trans,trans-Farnesyl diphosphate (R02003, EC 2.5.1.10). Catalysed by farnesyl diphosphate synthase: ispA.
3) trans,trans-Farnesyl diphosphate + Isopentenyl diphosphate <=> Geranylgeranyl diphosphate. Reaction R02061. No gene is listed for this step.

## Reaction sequence 20 (genes listed for only part of it)
1) L-Aspartate <=> 4-Phospho-L-aspartate. Reaction R00480 (lysC, thrA, metL), as in step 1 of reaction sequence 13.
2) 4-Phospho-L-aspartate <=> L-Aspartate 4-semialdehyde. Reaction R02291 (asd), as in step 2 of reaction sequence 13.
3) L-Aspartate 4-semialdehyde <=> (2S,4S)-4-Hydroxy-2,3,4,5-tetrahydrodipicolinate. L-Aspartate 4-semialdehyde + Pyruvate <=> (2S,4S)-4-Hydroxy-2,3,4,5-tetrahydrodipicolinate + H2O (R10147, EC 4.3.3.7). Catalysed by 4-hydroxy-tetrahydrodipicolinate synthase: dapA (JW2463).
4) (2S,4S)-4-Hydroxy-2,3,4,5-tetrahydrodipicolinate <=> 2,3,4,5-Tetrahydrodipicolinate. 2,3,4,5-Tetrahydrodipicolinate + NAD+ + H2O <=> (2S,4S)-4-Hydroxy-2,3,4,5-tetrahydrodipicolinate + NADH + H+ (R04198, EC 1.17.1.8). Catalysed by 4-hydroxy-tetrahydrodipicolinate reductase: dapB (JW0029). Alternatively: 2,3,4,5-Tetrahydrodipicolinate + NADP+ + H2O <=> (2S,4S)-4-Hydroxy-2,3,4,5-tetrahydrodipicolinate + NADPH + H+ (R04199, EC 1.17.1.8). Catalysed by 4-hydroxy-tetrahydrodipicolinate reductase: dapB.
5) 2,3,4,5-Tetrahydrodipicolinate <=> LL-2,6-Diaminoheptanedioate. Reaction R07613. No gene is listed for this step.
6) LL-2,6-Diaminoheptanedioate <=> meso-2,6-Diaminoheptanedioate (R02735, EC 5.1.1.7). Catalysed by diaminopimelate epimerase: dapF (JW5592).
7) meso-2,6-Diaminoheptanedioate <=> L-Lysine. meso-2,6-Diaminoheptanedioate <=> L-Lysine + CO2 (R00451, EC 4.1.1.20). Catalysed by diaminopimelate decarboxylase: lysA (JW2806).

## Reaction sequence 21 (genes listed for only part of it)
1) Ammonia <=> L-Glutamine. ATP + L-Glutamate + Ammonia <=> ADP + Orthophosphate + L-Glutamine (R00253, EC 6.3.1.2). Catalysed by glutamine synthetase: glnA (JW3841).
2) L-Glutamine <=> Carbamoyl phosphate. 2 ATP + L-Glutamine + HCO3- + H2O <=> 2 ADP + Orthophosphate + L-Glutamate + Carbamoyl phosphate (R00575, EC 6.3.5.5). Catalysed by carbamoyl-phosphate synthase large subunit: carB (JW0031); carbamoyl-phosphate synthase small subunit: carA (JW0030).
3) Carbamoyl phosphate <=> L-Citrulline. Carbamoyl phosphate + L-Ornithine <=> Orthophosphate + L-Citrulline (R01398, EC 2.1.3.3). Catalysed by ornithine carbamoyltransferase: argF (JW0266), argI (JW4211).
4) L-Citrulline <=> N-(L-Arginino)succinate. ATP + L-Citrulline + L-Aspartate <=> AMP + Diphosphate + N-(L-Arginino)succinate (R01954, EC 6.3.4.5). Catalysed by argininosuccinate synthase: argG (JW3140).
5) N-(L-Arginino)succinate <=> L-Arginine. N-(L-Arginino)succinate <=> Fumarate + L-Arginine (R01086, EC 4.3.2.1). Catalysed by argininosuccinate lyase: argH (JW3932).
6) L-Arginine <=> CO2 + Ammonia. Reaction R13308. No gene is listed for this step.

## Reaction sequence 22 (genes listed for only part of it)
1) D-Glucose 1-phosphate <=> ADP-glucose. ATP + D-Glucose 1-phosphate <=> Diphosphate + ADP-glucose (R00948, EC 2.7.7.27). Catalysed by glucose-1-phosphate adenylyltransferase: glgC (JW3393).
2) ADP-glucose <=> Amylose. ADP-glucose + Amylose <=> ADP + Amylose (R02421, EC 2.4.1.21). Catalysed by starch synthase: glgA (JW3392).
3) Amylose <=> Starch (R02110, EC 2.4.1.18). Catalysed by 1,4-alpha-glucan branching enzyme: glgB (JW3395).
4) Starch <=> Maltodextrin. Reaction R11261. No gene is listed for this step.
5) Maltodextrin <=> 1-alpha-D-[(1->4)-alpha-D-Glucosyl](n-1)-alpha-D-glucopyranoside. Reaction R01824. No gene is listed for this step.
6) 1-alpha-D-[(1->4)-alpha-D-Glucosyl](n-1)-alpha-D-glucopyranoside <=> alpha,alpha-Trehalose. Reaction R11256. No gene is listed for this step.

## Further reactions
3-Oxo-OPC8-CoA <=> OPC6-CoA. OPC6-CoA + Acetyl-CoA <=> CoA + 3-Oxo-OPC8-CoA (R07891, EC 2.3.1.16). Catalysed by acetyl-CoA acyltransferase: yfcY (JW2339), fadA (JW5578).
3-Oxo-OPC6-CoA <=> OPC4-CoA. OPC4-CoA + Acetyl-CoA <=> CoA + 3-Oxo-OPC6-CoA (R07895, EC 2.3.1.16). Catalysed by acetyl-CoA acyltransferase: yfcY, fadA.
3-Oxo-OPC4-CoA <=> (+)-7-Isojasmonic acid CoA. (+)-7-Isojasmonic acid CoA + Acetyl-CoA <=> CoA + 3-Oxo-OPC4-CoA (R07899, EC 2.3.1.16). Catalysed by acetyl-CoA acyltransferase: yfcY, fadA.
Acetyl-CoA <=> Acetoacetyl-CoA. 2 Acetyl-CoA <=> CoA + Acetoacetyl-CoA (R00238, EC 2.3.1.16, 2.3.1.9). Catalysed by acetyl-CoA C-acetyltransferase: atoB (JW2218), yqeF (JW5453); acetyl-CoA acyltransferase: yfcY, fadA.
trans-Anhydromevalonate 5-phosphate <=> Isopentenyl phosphate. trans-Anhydromevalonate 5-phosphate <=> Isopentenyl phosphate + CO2 (R12895, EC 4.1.1.126). Catalysed by flavin prenyltransferase: ubiX.
2-Phosphoglycolate <=> Glycolate. 2-Phosphoglycolate + H2O <=> Glycolate + Orthophosphate (R01334, EC 3.1.3.18). Catalysed by phosphoglycolate phosphatase: gph (JW3348).
Glycolate + Oxygen <=> Glyoxylate + Hydrogen peroxide (R00475, EC 1.1.3.15). Catalysed by glycolate dehydrogenase FAD-linked subunit: glcD (JW2946); glycolate dehydrogenase FAD-binding subunit: glcE (JW5487); glycolate dehydrogenase iron-sulfur subunit: glcF (JW5486).
Hydrogen peroxide <=> Oxygen. 2 Hydrogen peroxide <=> Oxygen + 2 H2O (R00009, EC 1.11.1.6). Catalysed by catalase: katE (JW1721).
Glycine <=> L-Serine. 5,10-Methylenetetrahydrofolate + Glycine + H2O <=> Tetrahydrofolate + L-Serine (R00945, EC 2.1.2.1). Catalysed by glycine hydroxymethyltransferase: glyA (JW2535).
Hydroxypyruvate <=> D-Glycerate. D-Glycerate + NAD+ <=> Hydroxypyruvate + NADH + H+ (R01388, EC 1.1.1.81). Catalysed by glyoxylate/hydroxypyruvate/2-ketogluconate reductase: tiaE (JW5656); glyoxylate/hydroxypyruvate reductase: ycdW (JW5146).
Hydroxypyruvate <=> D-Glycerate. D-Glycerate + NADP+ <=> Hydroxypyruvate + NADPH + H+ (R01392, EC 1.1.1.79, 1.1.1.81). Catalysed by glyoxylate/hydroxypyruvate/2-ketogluconate reductase: tiaE; glyoxylate/hydroxypyruvate reductase: ycdW.
Glycine <=> Ammonia. Glycine + Tetrahydrofolate + NAD+ <=> 5,10-Methylenetetrahydrofolate + Ammonia + CO2 + NADH + H+ (R01221, EC 1.4.1.27). Catalysed by glycine cleavage system P protein (glycine dehydrogenase): gcvP (JW2871); dihydrolipoyl dehydrogenase: lpd (JW0112); glycine cleavage system T protein (aminomethyltransferase): gcvT (JW2873); glycine cleavage system H protein: gcvH (JW2872).
3,4-Dihydroxy-L-phenylalanine <=> 4,5-seco-Dopa. 3,4-Dihydroxy-L-phenylalanine + Oxygen <=> 4,5-seco-Dopa (R08836, EC 1.13.11.-). Catalysed by 4,5-DOPA dioxygenase extradiol: zupT (JW3007).
D-Fructose 6-phosphate <=> D-Mannose 6-phosphate. D-Mannose 6-phosphate <=> D-Fructose 6-phosphate (R00772, EC 5.3.1.8). Catalysed by mannose-6-phosphate isomerase: manA (JW1605).
D-Mannose 6-phosphate <=> D-Mannose 1-phosphate (R01818, EC 5.4.2.8). Catalysed by phosphomannomutase: cpsG (JW2033).
D-Mannose 1-phosphate <=> GDP-mannose. GTP + D-Mannose 1-phosphate <=> Diphosphate + GDP-mannose (R00885, EC 2.7.7.13). Catalysed by mannose-1-phosphate guanylyltransferase: cpsB (JW2034).
Anthraniloyl-CoA <=> 2-Methylquinolin-4-ol. Anthraniloyl-CoA + 2 Malonyl-CoA <=> 2-Methylquinolin-4-ol + 3 CO2 + 3 CoA (R12049, EC 2.3.1.-). Catalysed by acyl carrier protein: acpP (JW1080).
Indoleglycerol phosphate <=> Indole. Indoleglycerol phosphate <=> Indole + D-Glyceraldehyde 3-phosphate (R02340, EC 4.2.1.20). Catalysed by tryptophan synthase alpha chain: trpA; tryptophan synthase beta chain: trpB.
L-Methionine <=> S-Adenosyl-L-methionine. Orthophosphate + Diphosphate + S-Adenosyl-L-methionine <=> ATP + L-Methionine + H2O (R00177, EC 2.5.1.6). Catalysed by S-adenosylmethionine synthetase: metK (JW2909).
Prephenate <=> L-Arogenate. Oxaloacetate + L-Arogenate <=> L-Aspartate + Prephenate (R01731, EC 2.6.1.57). Catalysed by aromatic-amino-acid transaminase: tyrB.
L-Arogenate <=> L-Phenylalanine. L-Arogenate <=> L-Phenylalanine + H2O + CO2 (R00691, EC 4.2.1.51). Catalysed by chorismate mutase / prephenate dehydratase: pheA.
L-Lysine <=> Cadaverine. L-Lysine <=> Cadaverine + CO2 (R00462, EC 4.1.1.18). Catalysed by lysine decarboxylase: ldcC (JW0181), cadA (JW4092).
L-Glutamate + L-Cysteine => gamma-L-Glutamyl-L-cysteine. ATP + L-Glutamate + L-Cysteine <=> ADP + Orthophosphate + gamma-L-Glutamyl-L-cysteine (R00894, EC 6.3.2.2). Catalysed by glutamate---cysteine ligase: gshA (JW2663).
trans,trans-Farnesyl diphosphate <=> di-trans,poly-cis-Undecaprenyl diphosphate. trans,trans-Farnesyl diphosphate + 8 Isopentenyl diphosphate <=> di-trans,poly-cis-Undecaprenyl diphosphate + 8 Diphosphate (R06447, EC 2.5.1.31). Catalysed by undecaprenyl diphosphate synthase: ispU (JW0169).
trans,trans-Farnesyl diphosphate <=> all-trans-Octaprenyl diphosphate. trans,trans-Farnesyl diphosphate + 5 Isopentenyl diphosphate <=> all-trans-Octaprenyl diphosphate + 5 Diphosphate (R09248, EC 2.5.1.90). Catalysed by octaprenyl-diphosphate synthase: ispB (JW3154).
Acyl-carrier protein + Malonyl-CoA <=> Malonyl-[acyl-carrier protein]. Malonyl-CoA + Acyl-carrier protein <=> CoA + Malonyl-[acyl-carrier protein] (R01626, EC 2.3.1.39). Catalysed by [acyl-carrier-protein] S-malonyltransferase: fabD (JW1078).
Acetyl-CoA <=> Malonyl-CoA. ATP + Acetyl-CoA + HCO3- <=> ADP + Orthophosphate + Malonyl-CoA (R00742, EC 6.4.1.2). Catalysed by acetyl-CoA carboxylase, biotin carboxylase subunit: accC (JW3224); acetyl-CoA carboxylase carboxyl transferase subunit alpha: accA (JW0180); acetyl-CoA carboxylase carboxyl transferase subunit beta: accD (JW2313); acetyl-CoA carboxylase biotin carboxyl carrier protein: accB (JW3223).
Acetate <=> Acetyl-CoA. ATP + Acetate + CoA <=> AMP + Diphosphate + Acetyl-CoA (R00235, EC 6.2.1.1). Catalysed by acetyl-CoA synthetase: acs (JW4030).
Propanoyl-CoA + Acetyl-CoA <=> 2-Methylacetoacetyl-CoA. Propanoyl-CoA + Acetyl-CoA <=> CoA + 2-Methylacetoacetyl-CoA (R00927, EC 2.3.1.16). Catalysed by acetyl-CoA acyltransferase: yfcY, fadA.
cis-beta-D-Glucosyl-2-hydroxycinnamate <=> cis-2-Hydroxycinnamate. cis-beta-D-Glucosyl-2-hydroxycinnamate + H2O <=> cis-2-Hydroxycinnamate + D-Glucose (R04998, EC 3.2.1.21). Catalysed by beta-glucosidase: bglX (JW2120).
Acetaldehyde <=> Acetate. Acetaldehyde + NADP+ + H2O <=> Acetate + NADPH + H+ (R00711, EC 1.2.1.-). Catalysed by aldehyde dehydrogenase: aldB (JW3561).
Malonyl-CoA <=> Dodecanoyl-[acyl-carrier protein]. Malonyl-CoA + Acetyl-CoA <=> Dodecanoyl-[acyl-carrier protein] (R11671). Catalysed by 3-oxoacyl-[acyl-carrier protein] reductase: fabG (JW1079); enoyl-[acyl-carrier protein] reductase I: fabI (JW1281); [acyl-carrier-protein] S-malonyltransferase: fabD.
L-Aspartate <=> Oxaloacetate. L-Aspartate + 2-Oxoglutarate <=> Oxaloacetate + L-Glutamate (R00355, EC 2.6.1.1). Catalysed by aspartate aminotransferase: aspC.
Oxaloacetate <=> Phosphoenolpyruvate. ATP + Oxaloacetate <=> ADP + Phosphoenolpyruvate + CO2 (R00341, EC 4.1.1.49). Catalysed by phosphoenolpyruvate carboxykinase (ATP): pck (JW3366).
Phosphoenolpyruvate + Glycerone <=> Pyruvate + Glycerone phosphate (R01012, EC 2.7.1.121). Catalysed by phosphoenolpyruvate---glycerone phosphotransferase subunit DhaK: dhaK (JW5187).
Pyruvate <=> Phosphoenolpyruvate. ATP + Pyruvate + H2O <=> AMP + Phosphoenolpyruvate + Orthophosphate (R00199, EC 2.7.9.2). Catalysed by pyruvate, water dikinase: pps (JW1692).
Pyruvate <=> Phosphoenolpyruvate. ATP + Pyruvate <=> ADP + Phosphoenolpyruvate (R00200, EC 2.7.1.40). Catalysed by pyruvate kinase: pykF (JW1666), pykA (JW1843).
Pyruvate <=> Acetyl-CoA. Pyruvate + CoA + NAD+ <=> Acetyl-CoA + CO2 + NADH + H+ (R00209, EC 1.2.1.104). Catalysed by pyruvate dehydrogenase E1 component: aceE (JW0110); dihydrolipoyl dehydrogenase: lpd; pyruvate dehydrogenase E2 component (dihydrolipoyllysine-residue acetyltransferase): aceF (JW0111).
Pyruvate <=> Acetyl-CoA. 2 Reduced ferredoxin + Acetyl-CoA + CO2 + 2 H+ <=> 2 Oxidized ferredoxin + Pyruvate + CoA (R01196, EC 1.2.7.1). Catalysed by pyruvate-ferredoxin/flavodoxin oxidoreductase: ydbK (JW1372).
4-Coumarate <=> 4-Hydroxystyrene. 4-Coumarate <=> 4-Hydroxystyrene + CO2 (R02952, EC 4.1.1.102). Catalysed by flavin prenyltransferase: ubiX.
Sinapyl alcohol <=> Syringyl lignin (R03919, EC 1.11.1.21). Catalysed by catalase-peroxidase: katG (JW3914).
Dopamine <=> 3,4-Dihydroxyphenylacetaldehyde. Dopamine + H2O + Oxygen <=> 3,4-Dihydroxyphenylacetaldehyde + Ammonia + Hydrogen peroxide (R04300, EC 1.4.3.21). Catalysed by primary-amine oxidase: tynA (JW1381).
L-Tyrosine <=> 3-(4-Hydroxyphenyl)pyruvate. L-Tyrosine + 2-Oxoglutarate <=> 3-(4-Hydroxyphenyl)pyruvate + L-Glutamate (R00734, EC 2.6.1.1, 2.6.1.57, 2.6.1.9). Catalysed by aspartate aminotransferase: aspC; histidinol-phosphate aminotransferase: hisC; aromatic-amino-acid transaminase: tyrB.
Coniferyl alcohol <=> Guaiacyl lignin (R02596, EC 1.11.1.21). Catalysed by catalase-peroxidase: katG.
4-Coumaryl alcohol <=> p-Hydroxyphenyl lignin (R04007, EC 1.11.1.21). Catalysed by catalase-peroxidase: katG.
Dimethylallyl diphosphate <=> tRNA containing 6-isopentenyladenosine. Dimethylallyl diphosphate + tRNA adenine <=> Diphosphate + tRNA containing 6-isopentenyladenosine (R01122, EC 2.5.1.75). Catalysed by tRNA dimethylallyltransferase: miaA (JW4129).
Dimethylallyl diphosphate <=> 1-Hydroxy-2-methyl-2-butenyl 4-diphosphate. Dimethylallyl diphosphate + 2 Oxidized ferredoxin + H2O <=> 1-Hydroxy-2-methyl-2-butenyl 4-diphosphate + 2 Reduced ferredoxin + 2 H+ (R08210, EC 1.17.7.4). Catalysed by 4-hydroxy-3-methylbut-2-en-1-yl diphosphate reductase: ispH.
Menaquinone <=> Menaquinol. Menaquinone + H+ + NADH <=> Menaquinol + NAD+ (R02964, EC 1.6.5.2). Catalysed by NAD(P)H dehydrogenase (quinone): wrbA (JW0989); NAD(P)H dehydrogenase (quinone): ytfG (JW4169).
Isochorismate <=> (2S,3S)-2,3-Dihydro-2,3-dihydroxybenzoate. Isochorismate + H2O <=> (2S,3S)-2,3-Dihydro-2,3-dihydroxybenzoate + Pyruvate (R03037, EC 3.3.2.1). Catalysed by bifunctional isochorismate lyase / aryl carrier protein: entB (JW0587).
(2S,3S)-2,3-Dihydro-2,3-dihydroxybenzoate <=> 2,3-Dihydroxybenzoate. (2S,3S)-2,3-Dihydro-2,3-dihydroxybenzoate + NAD+ <=> 2,3-Dihydroxybenzoate + NADH + H+ (R01505, EC 1.3.1.28). Catalysed by 2,3-dihydro-2,3-dihydroxybenzoate dehydrogenase: entA (JW0588).
2,3-Dihydroxybenzoate <=> Enterochelin. 6 ATP + 3 2,3-Dihydroxybenzoate + 3 L-Serine <=> Enterochelin + 6 AMP + 6 Diphosphate (R07644, EC 6.3.2.14). Catalysed by bifunctional isochorismate lyase / aryl carrier protein: entB; enterobactin synthetase component D / holo-[acyl-carrier protein] synthase: entD (JW5085); 2,3-dihydroxybenzoate---[aryl-carrier protein] ligase: entE (JW0586); L-serine---[L-seryl-carrier protein] ligase: entF (JW0578).
Phylloquinol <=> Phylloquinone. Phylloquinone + NADH + H+ <=> Phylloquinol + NAD+ (R03816, EC 1.6.5.2). Catalysed by NAD(P)H dehydrogenase (quinone): wrbA; NAD(P)H dehydrogenase (quinone): ytfG.
L-Valine <=> 3-Methyl-2-oxobutanoic acid. L-Valine + Pyruvate <=> 3-Methyl-2-oxobutanoic acid + L-Alanine (R01215, EC 2.6.1.66). Catalysed by valine--pyruvate aminotransferase: avtA (JW5652); alanine-synthesizing transaminase: yfbQ (JW2287).
2-Oxoglutarate <=> Succinyl-CoA. 2-Oxoglutarate + CoA + NAD+ <=> Succinyl-CoA + CO2 + NADH + H+ (R08549, EC 1.2.1.105). Catalysed by 2-oxoglutarate dehydrogenase E1 component: sucA (JW0715); dihydrolipoyl dehydrogenase: lpd; 2-oxoglutarate dehydrogenase E2 component (dihydrolipoamide succinyltransferase): sucB (JW0716).
L-Glutamate <=> 2-Oxoglutarate. 2 L-Glutamate + NADP+ <=> L-Glutamine + 2-Oxoglutarate + NADPH + H+ (R00114, EC 1.4.1.13). Catalysed by glutamate synthase (NADPH) large chain: gltB (JW3179); glutamate synthase (NADPH) small chain: gltD (JW3180).
L-Glutamate <=> L-Glutamyl 5-phosphate. ATP + L-Glutamate <=> ADP + L-Glutamyl 5-phosphate (R00239, EC 2.7.2.11). Catalysed by glutamate 5-kinase: proB (JW0232).
L-Glutamate <=> N-Acetyl-L-glutamate. Acetyl-CoA + L-Glutamate <=> CoA + N-Acetyl-L-glutamate (R00259, EC 2.3.1.1). Catalysed by amino-acid N-acetyltransferase: argA (JW2786).
N-Acetyl-L-glutamate <=> N-Acetyl-L-glutamate 5-phosphate. ATP + N-Acetyl-L-glutamate <=> ADP + N-Acetyl-L-glutamate 5-phosphate (R02649, EC 2.7.2.8). Catalysed by acetylglutamate kinase: argB (JW5553).
Uroporphyrinogen I <=> Coproporphyrinogen I. Uroporphyrinogen I <=> Coproporphyrinogen I + 4 CO2 (R04972, EC 4.1.1.37). Catalysed by uroporphyrinogen decarboxylase: hemE.
Heme <=> Heme O. Heme + H2O + trans,trans-Farnesyl diphosphate <=> Heme O + Diphosphate (R07411, EC 2.5.1.141). Catalysed by heme o synthase: cyoE (JW0418).
3-Phospho-D-glycerate <=> 3-Phospho-D-glyceroyl phosphate. ATP + 3-Phospho-D-glycerate <=> ADP + 3-Phospho-D-glyceroyl phosphate (R01512, EC 2.7.2.3). Catalysed by phosphoglycerate kinase: pgk (JW2893).
3-Phospho-D-glycerate <=> 3-Phosphonooxypyruvate. 3-Phospho-D-glycerate + NAD+ <=> 3-Phosphonooxypyruvate + NADH + H+ (R01513, EC 1.1.1.95). Catalysed by D-3-phosphoglycerate dehydrogenase / 2-oxoglutarate reductase: serA (JW2880).
L-Serine <=> Pyruvate. L-Serine <=> Pyruvate + Ammonia (R00220, EC 4.3.1.17, 4.3.1.19). Catalysed by L-serine dehydratase: sdaA (JW1803), sdaB (JW2768), tdcG (JW5520); threonine dehydratase: tdcB (JW3088), ilvA (JW3745).
L-Serine <=> O-Phospho-L-serine. O-Phospho-L-serine + H2O <=> L-Serine + Orthophosphate (R00582, EC 3.1.3.3). Catalysed by phosphoserine phosphatase: serB (JW4351).
O-Phospho-L-serine <=> 3-Phosphonooxypyruvate. O-Phospho-L-serine + 2-Oxoglutarate <=> 3-Phosphonooxypyruvate + L-Glutamate (R04173, EC 2.6.1.52). Catalysed by phosphoserine aminotransferase: serC (JW0890).
L-Cystathionine <=> L-Homocysteine. L-Cystathionine + H2O <=> L-Homocysteine + Ammonia + Pyruvate (R01286, EC 4.4.1.13). Catalysed by cysteine-S-conjugate beta-lyase: metC (JW2975); cysteine-S-conjugate beta-lyase: malY (JW1614).
L-Homocysteine <=> L-Methionine. 5-Methyltetrahydrofolate + L-Homocysteine <=> Tetrahydrofolate + L-Methionine (R00946, EC 2.1.1.13). Catalysed by 5-methyltetrahydrofolate--homocysteine methyltransferase: metH (JW3979).
2-(2'-Methylthio)ethylmalic acid <=> 3-(2'-Methylthio)ethylmalic acid (R08620, EC 4.2.1.170). Catalysed by 3-isopropylmalate/(R)-2-methylmalate dehydratase large subunit: leuC.
2-Oxo-5-methylthiopentanoic acid <=> Homomethionine. 2-Oxo-5-methylthiopentanoic acid + L-Amino acid <=> Homomethionine + 2-Oxo acid (R08622, EC 2.6.1.-). Catalysed by branched-chain amino acid aminotransferase: ilvE.
L-Homocysteine <=> L-Methionine. 5-Methyltetrahydropteroyltri-L-glutamate + L-Homocysteine <=> Tetrahydropteroyltri-L-glutamate + L-Methionine (R04405, EC 2.1.1.14). Catalysed by 5-methyltetrahydropteroyltriglutamate--homocysteine methyltransferase: metE (JW3805).
L-Homocysteine <=> L-Methionine. S-Methyl-L-methionine + L-Homocysteine <=> 2 L-Methionine (R11063, EC 2.1.1.10). Catalysed by homocysteine S-methyltransferase: mmuM (JW0253).
D-Glycerate <=> 2-Phospho-D-glycerate. D-Glycerate + ATP <=> 2-Phospho-D-glycerate + ADP (R08572, EC 2.7.1.165). Catalysed by glycerate 2-kinase: glxK (JW0502), garK (JW3093).
2-Phospho-D-glycerate <=> Phosphoenolpyruvate. 2-Phospho-D-glycerate <=> Phosphoenolpyruvate + H2O (R00658, EC 4.2.1.11). Catalysed by enolase 1/2/3: eno (JW2750).
2-Phospho-D-glycerate <=> 3-Phospho-D-glycerate (R01518, EC 5.4.2.11, 5.4.2.12). Catalysed by 2,3-bisphosphoglycerate-dependent phosphoglycerate mutase: gpmA (JW0738); 2,3-bisphosphoglycerate-independent phosphoglycerate mutase: gpmI (JW3587); 2,3-bisphosphoglycerate-dependent phosphoglycerate mutase: ytjC (JW4358).
Ammonia <=> Carbamoyl phosphate. ATP + Ammonia + HCO3- <=> ADP + Carbamoyl phosphate + H2O (R00150, EC 2.7.2.2). Catalysed by carbamate kinase: yahI (JW0315), ybcF (JW0510), yqeA (JW2842).
Ammonia <=> L-Glutamine. L-Glutamine + H2O <=> L-Glutamate + Ammonia (R00256, EC 3.5.1.2, 6.3.5.5). Catalysed by glutaminase: ybaS (JW0474), yneH (JW1517); carbamoyl-phosphate synthase large subunit: carB; carbamoyl-phosphate synthase small subunit: carA.
L-Proline <=> (S)-1-Pyrroline-5-carboxylate. L-Proline + NAD+ <=> (S)-1-Pyrroline-5-carboxylate + NADH + H+ (R01248, EC 1.5.1.2). Catalysed by pyrroline-5-carboxylate reductase: proC (JW0377).
L-Proline <=> (S)-1-Pyrroline-5-carboxylate. L-Proline + NADP+ <=> (S)-1-Pyrroline-5-carboxylate + NADPH + H+ (R01251, EC 1.5.1.2). Catalysed by pyrroline-5-carboxylate reductase: proC.
L-Proline <=> (S)-1-Pyrroline-5-carboxylate. L-Proline + Quinone <=> (S)-1-Pyrroline-5-carboxylate + Hydroquinone (R01253, EC 1.5.5.2). Catalysed by RHH-type transcriptional regulator, proline utilization regulon repressor / proline dehydrogenase / delta 1-pyrroline-5-carboxylate dehydrogenase: putA (JW0999).
ATP + Glycerol <=> ADP + sn-Glycerol 3-phosphate (R00847, EC 2.7.1.30). Catalysed by glycerol kinase: glpK (JW3897).
Links Glycerol and Glycerone. Glycerol + NAD+ <=> Glycerone + NADH + H+ (R01034, EC 1.1.1.6). Catalysed by glycerol dehydrogenase: gldA (JW5556).
Phosphatidate <=> CDP-diacylglycerol. CDP-diacylglycerol + H2O <=> CMP + Phosphatidate (R01797, EC 3.6.1.26). Catalysed by CDP-diacylglycerol pyrophosphatase: cdh (JW3889).
CDP-diacylglycerol <=> Phosphatidylserine. CDP-diacylglycerol + L-Serine <=> CMP + Phosphatidylserine (R01800, EC 2.7.8.8). Catalysed by CDP-diacylglycerol---serine O-phosphatidyltransferase: pssA (JW2569).
Phosphatidylserine <=> Phosphatidylethanolamine. Phosphatidylserine <=> Phosphatidylethanolamine + CO2 (R02055, EC 4.1.1.65). Catalysed by phosphatidylserine decarboxylase: psd (JW4121).
Phosphatidate <=> CDP-diacylglycerol. CTP + Phosphatidate <=> Diphosphate + CDP-diacylglycerol (R01799, EC 2.7.7.41). Catalysed by phosphatidate cytidylyltransferase: ynbB (JW1406), cdsA (JW5810).
Phosphatidate <=> 1-Acyl-sn-glycerol 3-phosphate. Phosphatidate + CoA <=> 1-Acyl-sn-glycerol 3-phosphate + Acyl-CoA (R02241, EC 2.3.1.51). Catalysed by 1-acyl-sn-glycerol-3-phosphate acyltransferase: plsC (JW2986).
1,2-Diacyl-sn-glycerol <=> Phosphatidate. ATP + 1,2-Diacyl-sn-glycerol <=> ADP + Phosphatidate (R02240, EC 2.7.1.107). Catalysed by diacylglycerol kinase (ATP): dgkA (JW4002).
Phosphatidylcholine <=> (9Z,12Z,15Z)-Octadecatrienoic acid. Phosphatidylcholine + H2O <=> 1-Acyl-sn-glycero-3-phosphocholine + (9Z,12Z,15Z)-Octadecatrienoic acid (R07859, EC 3.1.1.4). Catalysed by phospholipase A1/A2: pldA (JW3794).
Phosphatidylcholine <=> (9Z,12Z,15Z)-Octadecatrienoic acid. Phosphatidylcholine + H2O <=> 2-Acyl-sn-glycero-3-phosphocholine + (9Z,12Z,15Z)-Octadecatrienoic acid (R07860, EC 3.1.1.32). Catalysed by phospholipase A1/A2: pldA.
ADP <=> ATP. ATP + NDP <=> ADP + Nucleoside triphosphate (R00331, EC 2.7.4.6). Catalysed by nucleoside-diphosphate kinase: ndk (JW2502).
L-Glutamate 5-semialdehyde <=> L-Glutamyl 5-phosphate. L-Glutamate 5-semialdehyde + Orthophosphate + NADP+ <=> L-Glutamyl 5-phosphate + NADPH + H+ (R03313, EC 1.2.1.41). Catalysed by glutamate-5-semialdehyde dehydrogenase: proA (JW0233).
N-Acetyl-L-glutamate 5-semialdehyde <=> N-Acetyl-L-glutamate 5-phosphate. N-Acetyl-L-glutamate 5-semialdehyde + Orthophosphate + NADP+ <=> N-Acetyl-L-glutamate 5-phosphate + NADPH + H+ (R03443, EC 1.2.1.38). Catalysed by N-acetyl-gamma-glutamyl-phosphate reductase: argC (JW3930).

This pathway is Biosynthesis of secondary metabolites - Escherichia coli K-12 W3110.
KEGG pathway ecj01110
